Cardiolipin Biosynthesis CL(18:2(9Z,12Z)/16:0/18:2(9Z,11Z)/16:0) (SMP0216895)

Organism: Homo sapiens
Category: Metabolic

Description
Cardiolipin (CL) is an important component of the inner mitochondrial membrane where it constitutes about 20% of the total lipid composition. It is essential for the optimal function of numerous enzymes that are involved in mitochondrial energy metabolism (Wikipedia). Cardiolipin biosynthesis occurs mainly in the mitochondria, but there also exists an alternative synthesis route for CDP-diacylglycerol that takes place in the endoplasmic reticulum. This second route may supplement this pathway. All membrane-localized enzymes are coloured dark green in the image. First, dihydroxyacetone phosphate (or glycerone phosphate) from glycolysis is used by the cytosolic enzyme glycerol-3-phosphate dehydrogenase [NAD(+)] to synthesize sn-glycerol 3-phosphate. Second, the mitochondrial outer membrane enzyme glycerol-3-phosphate acyltransferase esterifies an acyl-group to the sn-1 position of sn-glycerol 3-phosphate to form 1-acyl-sn-glycerol 3-phosphate (lysophosphatidic acid or LPA). Third, the enzyme 1-acyl-sn-glycerol-3-phosphate acyltransferase converts LPA into phosphatidic acid (PA or 1,2-diacyl-sn-glycerol 3-phosphate) by esterifying an acyl-group to the sn-2 position of the glycerol backbone. PA is then transferred to the inner mitochondrial membrane to continue cardiolipin synthesis. Fourth, magnesium-dependent phosphatidate cytidylyltransferase catalyzes the conversion of PA into CDP-diacylglycerol. Fifth, CDP-diacylglycerol--glycerol-3-phosphate 3-phosphatidyltransferase synthesizes phosphatidylglycerophosphate (PGP). Sixth, phosphatidylglycerophosphatase and protein-tyrosine phosphatase dephosphorylates PGP to form phosphatidylglycerol (PG). Last, cardiolipin synthase catalyzes the synthesis of cardiolipin by transferring a phosphatidyl group from a second CDP-diacylglycerol to PG. It requires a divalent metal cation cofactor.

References
PMID 16678169, PMID 21173190, PMID 22409430, PMID 16460752, PMID 24549054, PMID 7772607, PMID 14702039, PMID 17974005